C_symbiosum (DriesClose/Validation-PaRMMoSaHN): L-arginine biosynthesis IV (archaebacteria)
Organism: an organism or community that the file does not name
5 reactions and 6 genes.

- H2O + 2 ATP + L-Glutamine + H2CO3 → Phosphate + 2 H+ + 2 ADP + L-Glutamate + Carbamoylphosphate in the cytosol. hydrogen-carbonate:L-glutamine amido-ligase (ADP-forming, carbamate-phosphorylating) (EC 6.3.5.5, 2.7.2.9), encoded by (NOEMGP_09090 or NOEMGP_09380) and NOEMGP_09095. KEGG R00575; MetaNetX MNXR96485.
- Carbamoylphosphate + Ornithine → Phosphate + H+ + Citrulline in the cytosol. Carbamoyl-phosphate:L-ornithine carbamoyltransferase (EC 2.1.3.3), encoded by NOEMGP_01130. KEGG R01398; MetaNetX MNXR102137.
- ATP + L-Aspartate + Citrulline → PPi + 2 H+ + AMP + L-Argininosuccinate in the cytosol. L-Citrulline:L-aspartate ligase (AMP-forming) (EC 6.3.4.5), encoded by NOEMGP_01100. MetaNetX MNXR95949.
- L-Argininosuccinate ⇌ L-Arginine + Fumarate in the cytosol. 2-(Nomega-L-arginino)succinate arginine-lyase (fumarate-forming) (EC 4.3.2.1), encoded by NOEMGP_01105. MetaNetX MNXR95948.
- NH3 + 2 ATP + H2CO3 → Phosphate + 2 H+ + 2 ADP + Carbamoylphosphate in the cytosol. rxn07456 (EC 6.3.5.5, 2.7.2.9), encoded by (NOEMGP_09090 or NOEMGP_09380) and NOEMGP_09095. KEGG R07641; MetaNetX MNXR96486.